One subsystem of Selaginella_moellendorffii_SEED_model (dengxiao01/model_contorl), a genome-scale metabolic model of Selaginella moellendorffii: 11 reactions and 11 genes.
The model file names no subsystems; reactions are grouped by the subsystem or pathway that their identifiers have in BiGG, VMH, KEGG or MetaCyc, so a group may be only a fragment of its pathway.

- ATP + Thiamin => AMP + TPP + H+ in the cytosol_0. ATP thiamine diphosphotransferase (EC 2.7.6.2), encoded by 425292 or 123969 or 89499 or 123932.
- ATP + TPP <=> ADP + Thiamin triphosphate in the cytosol_0. ATP thiamine diphosphate phosphotransferase (EC 2.7.4.15, 2.7.6.2), encoded by unknown gene.
- H2O + Thiamin triphosphate => Phosphate + TPP + H+ in the cytosol_0. Thiamin-triphosphate phosphohydrolase (EC 3.6.1.28), encoded by unknown gene.
- Phosphate + Thiamin <=> H2O + Thiamine phosphate in the cytosol_0. thiamin monophosphate phosphohydrolase (EC 3.1.3.-, 3.1.3.100, 3.1.3.2), encoded by unknown gene.
- Phosphate + Thiamin <=> H2O + Thiamine phosphate in the stroma_0. thiamin monophosphate phosphohydrolase d0 (EC 3.1.3.-, 3.1.3.100, 3.1.3.2), encoded by unknown gene.
- ATP + Toxopyrimidine => ADP + H+ + 4-Amino-5-phosphomethyl-2-methylpyrimidine in the stroma_0. ATP:4-amino-5-hydroxymethyl-2-methylpyrimidine 5-phosphotransferase (EC 2.7.1.49), encoded by 132867.
- ATP + H+ + 4-Amino-5-phosphomethyl-2-methylpyrimidine <=> ADP + 4-Amino-2-methyl-5-diphosphomethylpyrimidine in the stroma_0. ATP:4-amino-2-methyl-5-phosphomethylpyrimidine phosphotransferase (EC 2.7.4.7), encoded by 132867 or 132867.
- 4-Methyl-5--2-phosphoethyl-thiazole + 4-Amino-2-methyl-5-diphosphomethylpyrimidine => PPi + Thiamine phosphate in the stroma_0. 2 methyl 4 amino 5 hydroxymethylpyrimidine diphosphate 4 methyl 5 2 phosphoethyl thiazole 2 methyl 4 aminopyridine 5 methenyltransferase d0 (EC 2.5.1.3), encoded by 132867.
- S-Adenosyl-L-methionine + AIR <=> Formate + L-Methionine + 2 H+ + CO + 4-Amino-5-phosphomethyl-2-methylpyrimidine + 5'-Deoxyadenosine in the stroma_0. thiC gene name d0 (EC 4.1.99.17), encoded by 120890 or 152730.
- ATP + 4-Methyl-5--2-hydroxyethyl-thiazole => ADP + H+ + 4-Methyl-5--2-phosphoethyl-thiazole in the cytosol_0. ATP:4-methyl-5-(2-hydroxyethyl)-thiazole 2-phosphotransferase (EC 2.7.1.50), encoded by 172611 or 172602.
- Pyruvate + H+ + Glyceraldehyde3-phosphate => CO2 + 1-deoxy-D-xylulose5-phosphate in the stroma_0. 1-Deoxy-D-xylulose-5-phosphate pyruvate-lyase (carboxylating) (EC 2.2.1.7), encoded by 143534 or 268187.

Subsystem: Thiamine metabolism